Pathway: Terpenoid backbone biosynthesis - Salmonella enterica subsp. enterica serovar Choleraesuis
KEGG pathway sec00900
Organism: Salmonella enterica subsp. enterica serovar Choleraesuis (Prokaryotes > Bacteria > Enterobacteria > Salmonella)
Projected from a reference pathway through KEGG orthologs, so not all of it need apply to this organism.
Class: Metabolism > Metabolism of terpenoids and polyketides

Terpenoids, also known as isoprenoids, are a large class of natural products consisting of isoprene (C5) units. There are two biosynthetic pathways, the mevalonate pathway and the non-mevalonate pathway or the MEP/DOXP pathway, for the terpenoid building blocks: isopentenyl diphosphate (IPP) and dimethylallyl diphosphate (DMAPP). The action of prenyltransferases then generates higher-order building blocks: geranyl diphosphate (GPP), farsenyl diphosphate (FPP), and geranylgeranyl diphosphate (GGPP), which are the precursors of monoterpenoids (C10), sesquiterpenoids (C15), and diterpenoids (C20), respectively. Condensation of these building blocks gives rise to the precursors of sterols (C30) and carotenoids (C40). The MEP/DOXP pathway is absent in higher animals and fungi, but in green plants the MEP/DOXP and mevalonate pathways co-exist in separate cellular compartments. The MEP/DOXP pathway, operating in the plastids, is responsible for the formation of essential oil monoterpenes and linalyl acetate, some sesquiterpenes, diterpenes, and carotenoids and phytol. The mevalonate pathway, operating in the cytosol, gives rise to triterpenes, sterols, and most sesquiterpenes.

## C5 isoprenoid biosynthesis, non-mevalonate pathway (module M00096, complete in this genome)
Step 1: D-Glyceraldehyde 3-phosphate + Pyruvate <=> 1-Deoxy-D-xylulose 5-phosphate. Pyruvate + D-Glyceraldehyde 3-phosphate <=> 1-Deoxy-D-xylulose 5-phosphate + CO2 (R05636, EC 2.2.1.7). Catalysed by 1-deoxy-D-xylulose-5-phosphate synthase: dxs (SCH_0463).
Step 2: 1-Deoxy-D-xylulose 5-phosphate => 2-C-Methyl-D-erythritol 4-phosphate. 2-C-Methyl-D-erythritol 4-phosphate + NADP+ <=> 1-Deoxy-D-xylulose 5-phosphate + NADPH + H+ (R05688, EC 1.1.1.267). Catalysed by 1-deoxy-D-xylulose-5-phosphate reductoisomerase: dxr (SCH_0220).
Step 3: 2-C-Methyl-D-erythritol 4-phosphate => 4-(Cytidine 5'-diphospho)-2-C-methyl-D-erythritol. 2-C-Methyl-D-erythritol 4-phosphate + CTP <=> 4-(Cytidine 5'-diphospho)-2-C-methyl-D-erythritol + Diphosphate (R05633, EC 2.7.7.60). Catalysed by 2-C-methyl-D-erythritol 4-phosphate cytidylyltransferase: ispD (SCH_2862).
Step 4: 4-(Cytidine 5'-diphospho)-2-C-methyl-D-erythritol => 2-Phospho-4-(cytidine 5'-diphospho)-2-C-methyl-D-erythritol. 4-(Cytidine 5'-diphospho)-2-C-methyl-D-erythritol + ATP <=> 2-Phospho-4-(cytidine 5'-diphospho)-2-C-methyl-D-erythritol + ADP (R05634, EC 2.7.1.148). Catalysed by 4-diphosphocytidyl-2-C-methyl-D-erythritol kinase: ipk (SCH_1773).
Step 5: 2-Phospho-4-(cytidine 5'-diphospho)-2-C-methyl-D-erythritol => 2-C-Methyl-D-erythritol 2,4-cyclodiphosphate. 2-Phospho-4-(cytidine 5'-diphospho)-2-C-methyl-D-erythritol <=> 2-C-Methyl-D-erythritol 2,4-cyclodiphosphate + CMP (R05637, EC 4.6.1.12). Catalysed by 2-C-methyl-D-erythritol 2,4-cyclodiphosphate synthase: ispF (SCH_2861).
Step 6: 2-C-Methyl-D-erythritol 2,4-cyclodiphosphate => 1-Hydroxy-2-methyl-2-butenyl 4-diphosphate. 2-C-Methyl-D-erythritol 2,4-cyclodiphosphate + 2 Reduced ferredoxin <=> 1-Hydroxy-2-methyl-2-butenyl 4-diphosphate + H2O + 2 Oxidized ferredoxin (R08689, EC 1.17.7.1). Catalysed by (E)-4-hydroxy-3-methylbut-2-enyl-diphosphate synthase: gcpE (SCH_2520). Alternatively: 1-Hydroxy-2-methyl-2-butenyl 4-diphosphate + H2O + Oxidized flavodoxin <=> 2-C-Methyl-D-erythritol 2,4-cyclodiphosphate + Reduced flavodoxin (R10859, EC 1.17.7.3). Catalysed by (E)-4-hydroxy-3-methylbut-2-enyl-diphosphate synthase: gcpE.
Step 7: 1-Hydroxy-2-methyl-2-butenyl 4-diphosphate => Isopentenyl diphosphate. 1-Hydroxy-2-methyl-2-butenyl 4-diphosphate + 2 Reduced ferredoxin + 2 H+ <=> Isopentenyl diphosphate + 2 Oxidized ferredoxin + H2O (R05884, EC 1.17.7.4). Catalysed by 4-hydroxy-3-methylbut-2-en-1-yl diphosphate reductase: lytB (SCH_0043).
Step 8: Isopentenyl diphosphate <=> Dimethylallyl diphosphate (R01123, EC 5.3.3.2). Catalysed by isopentenyl-diphosphate Delta-isomerase: idi (SCH_2979).

## C10-C20 isoprenoid biosynthesis, bacteria (module M00364, complete in this genome)
Step 1: Dimethylallyl diphosphate + Isopentenyl diphosphate => Geranyl diphosphate. Dimethylallyl diphosphate + Isopentenyl diphosphate <=> Diphosphate + Geranyl diphosphate (R01658, EC 2.5.1.1). Catalysed by farnesyl diphosphate synthase: ispA (SCH_0464).
Step 2: Geranyl diphosphate + Isopentenyl diphosphate => trans,trans-Farnesyl diphosphate. Geranyl diphosphate + Isopentenyl diphosphate <=> Diphosphate + trans,trans-Farnesyl diphosphate (R02003, EC 2.5.1.10). Catalysed by farnesyl diphosphate synthase: ispA.
Step 3: trans,trans-Farnesyl diphosphate + Isopentenyl diphosphate => Geranylgeranyl diphosphate. Reaction R02061. No gene is listed for this step.

## Further reactions
Acetyl-CoA <=> Acetoacetyl-CoA. 2 Acetyl-CoA <=> CoA + Acetoacetyl-CoA (R00238, EC 2.3.1.9). Catalysed by acetyl-CoA C-acetyltransferase: yqeF (SCH_2958).
trans-Anhydromevalonate 5-phosphate => Isopentenyl phosphate. trans-Anhydromevalonate 5-phosphate <=> Isopentenyl phosphate + CO2 (R12895, EC 4.1.1.126). Catalysed by flavin prenyltransferase: ubiX (SCH_2358), pad (SCH_2851).
1-Hydroxy-2-methyl-2-butenyl 4-diphosphate => Dimethylallyl diphosphate. Dimethylallyl diphosphate + 2 Oxidized ferredoxin + H2O <=> 1-Hydroxy-2-methyl-2-butenyl 4-diphosphate + 2 Reduced ferredoxin + 2 H+ (R08210, EC 1.17.7.4). Catalysed by 4-hydroxy-3-methylbut-2-en-1-yl diphosphate reductase: lytB.
trans,trans-Farnesyl diphosphate => di-trans,poly-cis-Undecaprenyl diphosphate. trans,trans-Farnesyl diphosphate + 8 Isopentenyl diphosphate <=> di-trans,poly-cis-Undecaprenyl diphosphate + 8 Diphosphate (R06447, EC 2.5.1.31). Catalysed by undecaprenyl diphosphate synthase: uppS (SCH_0221).
trans,trans-Farnesyl diphosphate => all-trans-Octaprenyl diphosphate. trans,trans-Farnesyl diphosphate + 5 Isopentenyl diphosphate <=> all-trans-Octaprenyl diphosphate + 5 Diphosphate (R09248, EC 2.5.1.90). Catalysed by octaprenyl-diphosphate synthase: ispB (SCH_3243).

## Modules complete in this genome
C10-C20 isoprenoid biosynthesis, bacteria (M00364)
C5 isoprenoid biosynthesis, non-mevalonate pathway (M00096)
